S5_Dataset_SDH_Coupling (fcentler/microbialSim): Histidine metabolism
Organism: an organism or community that the file does not name
14 reactions and 14 genes.

- Diphosphate + H+ + 1-(5-Phosphoribosyl)-ATP <=> ATP + 5-Phospho-alpha-D-ribose 1-diphosphate in the cytoplasm. 1-(5-phospho-D-ribosyl)-ATP:diphosphate phospho-alpha-D-ribosyl-transferase (EC 2.4.2.17), encoded by Sfum_4055.
- H2O + 4-Imidazolone-5-propanoate <=> N-Formimino-L-glutamate in the cytoplasm. 4-imidazolone-5-propanoate amidohydrolase (EC 3.5.2.7), encoded by Sfum_2377.
- 4-Imidazolone-5-propanoate <=> H2O + Urocanate in the cytoplasm. 4,5-Dihydro-4-oxo-5-imidazolepropanoate hydro-lyase (EC 4.2.1.49), encoded by Sfum_2376.
- L-Histidine <=> NH3 + Urocanate in the cytoplasm. L-histidine ammonia-lyase (urocanate-forming) (EC 4.3.1.3), encoded by Sfum_2378.
- H2O + L-Histidinol phosphate <=> Orthophosphate + L-Histidinol in the cytoplasm. L-Histidinol-phosphate phosphohydrolase (EC 3.1.3.15), no gene assigned.
- NAD+ + L-Histidinol <=> NADH + H+ + L-Histidinal in the cytoplasm. L-Histidinol:NAD+ oxidoreductase (EC 1.1.1.23), encoded by Sfum_3299.
- H2O + NAD+ + L-Histidinal <=> NADH + 2 H+ + L-Histidine in the cytoplasm. L-histidinal:NAD+ oxidoreductase (EC 1.1.1.23), encoded by Sfum_3299.
- 2-Oxoglutarate + L-Histidinol phosphate <=> L-Glutamate + 3-(Imidazol-4-yl)-2-oxopropyl phosphate in the cytoplasm. 5-Amino-2-oxopentanoate:2-oxoglutarate aminotransferase (EC 2.6.1.9), encoded by Sfum_2015 or Sfum_2116.
- L-Glutamine + N-(5'-Phospho-D-1'-ribulosylformimino)-5-amino-1-(5''-phospho-D-ribosyl)-4-imidazolecarboxamide <=> L-Glutamate + H+ + D-erythro-1-(Imidazol-4-yl)glycerol 3-phosphate + 1-(5'-Phosphoribosyl)-5-amino-4-imidazolecarboxamide in the cytoplasm. Imidazole-glycerol-3-phosphate synthase (EC 2.4.2.-, 4.1.3.-), encoded by (Sfum_0483 and Sfum_0484) or Sfum_3692.
- D-erythro-1-(Imidazol-4-yl)glycerol 3-phosphate => H2O + 3-(Imidazol-4-yl)-2-oxopropyl phosphate in the cytoplasm. D-erythro-1-(Imidazol-4-yl)glycerol 3-phosphate hydro-lyase (EC 4.2.1.19), encoded by Sfum_4004.
- H2O + 1-(5-Phosphoribosyl)-ATP <=> Diphosphate + 2 H+ + Phosphoribosyl-AMP in the cytoplasm. Phosphoribosyl-ATP pyrophosphohydrolase (EC 3.6.1.31), no gene assigned.
- H2O + Phosphoribosyl-AMP <=> 5-(5-Phospho-D-ribosylaminoformimino)-1-(5-phosphoribosyl)-imidazole-4-carboxamide in the cytoplasm. 1-(5-phospho-D-ribosyl)-AMP 1,6-hydrolase (EC 3.5.4.19), encoded by Sfum_4056.
- 5-(5-Phospho-D-ribosylaminoformimino)-1-(5-phosphoribosyl)-imidazole-4-carboxamide <=> N-(5'-Phospho-D-1'-ribulosylformimino)-5-amino-1-(5''-phospho-D-ribosyl)-4-imidazolecarboxamide in the cytoplasm. N-(5'-Phospho-D-ribosylformimino)-5-amino-1- (5''-phospho-D-ribosyl)-4-imidazolecarboxamide ketol-isomerase (EC 5.3.1.16), encoded by Sfum_1215.
- H2O + NAD+ + Imidazole-4-acetaldehyde <=> NADH + 2 H+ + Imidazole-4-acetate in the cytoplasm. Imidazole acetaldehyde:NAD+ oxidoreductase (EC 1.2.1.3), encoded by Sfum_3073.